Starch and sucrose metabolism in Clostridium sp Marseille P2538
Subsystem of AGORA2 Clostridium sp Marseille P2538, a genome-scale metabolic model of Clostridium sp Marseille P2538, version 2.01. It holds 17 reactions and 10 genes.

reaction | equation | compartment | EC | gene rule | PMID
1,4-beta-D-Glucan glucohydrolase | cellobiose + H2O → 2 D-glucose | cytosol | 3.2.1.21 | BN6689_RS15850 | -
Maltose phosphorylase | Maltose + phosphate ⇌ beta D-Glucose 1-phosphate + D-glucose | cytosol | 2.4.1.8 | BN6689_RS07820 or BN6689_RS00035 or BN6689_RS00080 | -
Maltodextrin glucosidase (dextrin) | Dextrin + 5 H2O → 6 D-glucose | cytosol | 3.2.1.20 | BN6689_RS08410 | -
glycogen synthase (ADPGlc) | ADP alpha-D-glucoside(2-) → ADP + Glycogen + H+ | cytosol | 2.4.1.21 | BN6689_RS08695 | -
glycogen phosphorylase | Glycogen + phosphate → D-Glucose 1-phosphate | cytosol | - | BN6689_RS07820 or BN6689_RS00035 or BN6689_RS00080 | -
Glucose-1-phosphate cytidylyltransferase (EC 2.7.7.33) | CTP + D-Glucose 1-phosphate + H+ ⇌ CDPglucose + Diphosphate | cytosol | 2.7.7.33 | BN6689_RS16155 | -
Maltodextrin phosphorylase (maltopentaose) | maltopentaose + phosphate ⇌ D-Glucose 1-phosphate + Maltotetraose | cytosol | 2.4.1.1 | BN6689_RS00080 or BN6689_RS07820 or BN6689_RS00035 | -
Maltodextrin phosphorylase (maltohexaose) | Maltohexaose + phosphate ⇌ D-Glucose 1-phosphate + maltopentaose | cytosol | 2.4.1.1 | BN6689_RS00080 or BN6689_RS00035 or BN6689_RS07820 | -
Amylomaltase (maltopentaose) | Maltose + maltopentaose → D-glucose + Maltohexaose | cytosol | 2.4.1.25 | BN6689_RS02180 | -
Amylomaltase (maltohexaose) | Maltose + Maltohexaose → D-glucose + maltoheptaose | cytosol | 2.4.1.25 | BN6689_RS02180 | -
Maltodextrin glucosidase (maltoheptaose) | H2O + maltoheptaose → D-glucose + Maltohexaose | cytosol | 3.2.1.1 | BN6689_RS08410 | -
Amylomaltase (maltotetraose) | Maltose + Maltotetraose → D-glucose + maltopentaose | cytosol | 2.4.1.25 | BN6689_RS02180 | -
Maltodextrin glucosidase (maltotetraose) | H2O + Maltotetraose → D-glucose + maltotriose | cytosol | 3.2.1.1 | BN6689_RS08410 | -
Amylomaltase (maltotriose) | Maltose + maltotriose → D-glucose + Maltotetraose | cytosol | 2.4.1.25 | BN6689_RS02180 | -
maltodextrin phosphorylase | Maltotetraose + phosphate → D-Glucose 1-phosphate + maltotriose | cytosol | - | BN6689_RS00035 or BN6689_RS07820 or BN6689_RS00080 | -
Isomaltose 6-alpha-D-glucanohydrolase | H2O + Isomaltose, Brachiose → 2 D-glucose | cytosol | 3.2.1.10 | BN6689_RS08410 | -
maltose O-acetyltransferase | Acetyl-CoA + Maltose ⇌ Acetyl-maltose + CoA | cytosol | 2.3.1.79 | BN6689_RS14155 or BN6689_RS06885 | -